AGORA2 Bacillus cereus biovar anthracis str CI: Selenoamino acid metabolism
Organism: Bacillus cereus biovar anthracis str CI
4 reactions and 17 genes.

- H2O + selenomethionine ⇌ 2-Oxobutanoate + Methaneselenol + Ammonium in the cytosol. Cystathionine Gamma-Lyase (EC 4.4.1.1), encoded by 637380.6.4748.peg.
- H2O + Se-Adenosylselenohomocysteine → Adenosine + Selenohomocysteine in the cytosol. Se-Adenosylselenohomocysteine Hydrolase (EC 3.3.1.1), encoded by BACI_RS08215 or BACI_RS14545 or BACI_RS21015 or BACI_RS01840 or WP_001064621.1 or WP_001007273.1 or WP_000798719.1 or WP_000434136.1 or WP_000844894.1 or WP_000709768.1 or BACI_RS14540.
- Selenohomocysteine + L-serine → H2O + Selenocystathionine in the cytosol. Selanocystathionine Beta-Synthase (EC 4.2.1.22), encoded by BACI_RS21675.
- Selenophosphate + L-Seryl-tRNA(Sec) → H+ + phosphate + L-Selenocysteinyl-tRNA(Sec) in the cytosol. selenocysteine synthase (EC 2.9.1.1), encoded by WP_000975471.1 or BACI_RS17875 or WP_000976870.1 or BACI_RS25415.

Genes: 637380.6.4748.peg, BACI_RS08215, BACI_RS14545, BACI_RS21015, BACI_RS01840, WP_001064621.1, WP_001007273.1, WP_000798719.1, WP_000434136.1, WP_000844894.1, WP_000709768.1, BACI_RS14540, WP_000975471.1, BACI_RS17875, WP_000976870.1, BACI_RS25415, BACI_RS21675